One subsystem of KBase model GCF_000279145.1, a genome-scale metabolic model of Melioribacter roseus P3M-2: 7 reactions and 4 genes.
The model file names no subsystems; reactions are grouped by the subsystem or pathway that their identifiers have in BiGG, VMH, KEGG or MetaCyc, so a group may be only a fragment of its pathway.

1. Undecaprenyl-diphosphate phosphohydrolase, EC 3.6.1.27
   H2O + Bactoprenyl diphosphate => Phosphate + 2 H+ + Undecaprenylphosphate  (cytosol)
   Genes: MROS_RS08920

2. UDPMurAc(oyl-L-Ala-D-gamma-Glu-L-Lys-D-Ala-D-Ala):undecaprenyl-phosphate phospho-N-acetylmuramoyl-pentapeptide-transferase, EC 2.7.8.13
   Undecaprenylphosphate + UDPMurAc(oyl-L-Ala-D-gamma-Glu-L-Lys-D-Ala-D-Ala) <=> UMP + MurAc(oyl-L-Ala-D-gamma-Glu-L-Lys-D-Ala-D-Ala)-diphospho- undecaprenol  (cytosol)
   Genes: MROS_RS01660

3. UDP-N-acetylmuramoyl-L-alanyl-gamma-D-glutamyl-meso-2,6-diaminopimeloyl-D-alanyl-D-alanine:undecaprenyl-phosphate phospho-N-acetylmuramoyl-pentapeptide-transferase, EC 2.7.8.13
   Undecaprenylphosphate + UDP-N-acetylmuramoyl-L-alanyl-D-glutamyl-6-carboxy-L-lysyl-D-alanyl- D-alanine <=> UMP + Undecaprenyl-diphospho-N-acetylmuramoyl-L-alanyl-D-glutamyl-meso-2-6-diaminopimeloyl-D-alanyl-D-alanine  (cytosol)
   Genes: MROS_RS01660

4. UDP-N-acetyl-D-glucosamine:undecaprenyl-diphospho-N-acetylmuramoyl-L-alanyl-gamma-D-glutamyl-meso-2,6-diaminopimeloyl-D-alanyl-D-alanine 4-beta-N-acetylglucosaminlytransferase, EC 2.4.1.227
   UDP-N-acetylglucosamine + Undecaprenyl-diphospho-N-acetylmuramoyl-L-alanyl-D-glutamyl-meso-2-6-diaminopimeloyl-D-alanyl-D-alanine <=> UDP + Undecaprenyl-diphospho-N-acetylmuramoyl--N-acetylglucosamine-L-ala-D-glu-meso-2-6-diaminopimeloyl-D-ala-D-ala  (cytosol)
   Genes: MROS_RS01645

5. Undecaprenyl-diphospho-N-acetylmuramoyl-(N-acetylglucosamine)-, EC 6.3.1.2
   ATP + NH3 + Undecaprenyl-diphospho-N-acetylmuramoyl--N-acetylglucosamine-L-ala-D-glu-meso-2-6-diaminopimeloyl-D-ala-D-ala => ADP + Phosphate + H+ + Undecaprenyl-diphospho-N-acetylmuramoyl-(N-acetylglucosamine)-L-alanyl-D-glutaminyl-meso-2,6-diaminopimeloyl-D-alanyl-D-alanine  (cytosol)
   Genes: MROS_RS07235

6. UDP-N-acetyl-D-glucosamine:N-acetyl-alpha-D-muramyl(oyl-L-Ala-gamma-D-Glu-L-Lys-D-Ala-D-Ala)-diphosphoundecaprenol 4-beta-N-acetylglucosaminlytransferase, EC 2.4.1.227
   UDP-N-acetylglucosamine + MurAc(oyl-L-Ala-D-gamma-Glu-L-Lys-D-Ala-D-Ala)-diphospho- undecaprenol <=> UDP + Undecaprenyl-diphospho-N-acetylmuramoyl-(N-acetylglucosamine)-L-alanyl-gamma-D-glutamyl-L-lysyl-D-alanyl-D-alanine  (cytosol)
   Genes: MROS_RS01645

7. Undecaprenyl-diphospho-N-acetylmuramoyl-(N-acetylglucosamine)-L-alanyl-gamma-D-glutamyl-L-lysyl-D-alanyl-D-alanine:ammonia ligase (ADP-forming), EC 6.3.5.-
   ATP + NH3 + Undecaprenyl-diphospho-N-acetylmuramoyl-(N-acetylglucosamine)-L-alanyl-gamma-D-glutamyl-L-lysyl-D-alanyl-D-alanine => ADP + Phosphate + H+ + Undecaprenyl-diphospho-N-acetylmuramoyl-(N-acetylglucosamine)-L-alanyl-D-isoglutaminyl-L-lysyl-D-alanyl-D-alanine  (cytosol)
   Genes: MROS_RS07235

Genes: MROS_RS01645, MROS_RS01660, MROS_RS07235, MROS_RS08920

Subsystem: Peptidoglycan biosynthesis